SRR9275157.asm1 (Gibbons-Lab/2021_microbiome_course_data): Redox Metabolism
Organism: an organism or community that the file does not name
5 reactions and 6 genes.
The model file names no subsystems; reactions are grouped by the subsystem or pathway that their identifiers have in BiGG, VMH, KEGG or MetaCyc, so a group may be only a fragment of its pathway.

1. Aldehyde dehydrogenase  formaldehyde  NAD (ALDD1), EC 1.2.1.46
   Formaldehyde + H2O + Nicotinamide adenine dinucleotide => Formate + 2 H+ + Nicotinamide adenine dinucleotide - reduced  (cytosol)
   Genes: k141_110_6 or k141_157_73

2. CYTBD2
   2 H+ [cytosol] + Menaquinol 8 [cytosol] + 0.5 O2 [cytosol] => H2O [cytosol] + 2 H+ [extracellular space] + Menaquinone 8 [cytosol]
   Genes: k141_111_22 and k141_160_123

3. Nitronate Monooxygenase (NMO)
   Ethanolamine + Reduced FMN + O2 => Acetaldehyde + FMN C17H19N4O9P + Nitrite + 6 H+  (cytosol)
   Genes: k141_160_114

4. CMCBTFL
   Carboxymycobactin T (R=8 carbon, final carbon is carboxyl group) [cytosol] + Iron (Fe3+) [extracellular space] => Iron(III) chelated carboxymycobactin T (R=8 carbon, final carbon is carboxyl group) [cytosol]
   Genes: k141_76_36

5. CMCBTFU
   Iron(III) chelated carboxymycobactin T (R=8 carbon, final carbon is carboxyl group) => Carboxymycobactin T (R=8 carbon, final carbon is carboxyl group) + Iron (Fe3+) + H+  (cytosol)
   Genes: k141_76_36